One subsystem of filtered-Reactions.tbl (DriesClose/Validation-PaRMMoSaHN), a genome-scale metabolic model of an organism or community that the file does not name: 3 reactions and 1 gene.

1. D-arabinose aldose-ketose-isomerase, EC 5.3.1.3
   D-Arabinose ⇌ D-Ribulose  (cytosol)
   Genes: KMAKEL_02390

2. L-fucose aldose-ketose-isomerase, EC 5.3.1.25
   L-Fucose ⇌ L-Fuculose  (cytosol)
   Genes: KMAKEL_02390

3. D-arabinose aldose-ketose-isomerase, EC 5.3.1.3
   D-Arabinose ⇌ alpha-D-Ribulose  (cytosol)
   Genes: KMAKEL_02390

Subsystem: D-arabinose degradation II